Glycerolipid metabolism in an organism or community that the file does not name
Subsystem of SRR9220211.asm1 (Gibbons-Lab/2021_microbiome_course_data), a genome-scale metabolic model of an organism or community that the file does not name. It holds 3 reactions and 6 genes.
The model file names no subsystems; reactions are grouped by the subsystem or pathway that their identifiers have in BiGG, VMH, KEGG or MetaCyc, so a group may be only a fragment of its pathway.

- D-Glyceraldehyde + H+ + Nicotinamide adenine dinucleotide phosphate - reduced ⇌ Glycerol + Nicotinamide adenine dinucleotide phosphate in the cytosol. Alcohol dehydrogenase  glycerol  NADP (EC 1.1.1.2, 1.1.1.21, 1.1.1.372, 1.1.1.72), encoded by k141_207_117 or k141_268_11 or k141_270_25 or k141_413_30.
- ATP + Dihydroxyacetone → ADP + Dihydroxyacetone phosphate + H+ in the cytosol. Dihydroxyacetone kinase (EC 2.7.1.29), encoded by k141_458_34.
- D-Glyceraldehyde + H2O + Nicotinamide adenine dinucleotide → (R)-Glycerate + 2 H+ + Nicotinamide adenine dinucleotide - reduced in the cytosol. D-Glyceraldehyde dehydrogenase (EC 1.2.1.3), encoded by k141_468_20.